Tryptophan metabolism in an organism or community that the file does not name
Subsystem of Leaf272 (apachecolab/GEM-Generation-Pipeline), a genome-scale metabolic model of an organism or community that the file does not name. It holds 12 reactions and 15 genes.

1. Acetyl-CoA C-acetyltransferase, EC 2.3.1.9
   2 Acetyl-CoA ⇌ Acetoacetyl-CoA + CoA  (cytosol)
   Genes: WP_055967055.1 or WP_056573585.1 or WP_056575049.1 or WP_056575273.1

2. Anthranilate phosphoribosyltransferase, EC 2.4.2.18
   Anthranilate + 5-Phospho-alpha-D-ribose 1-diphosphate → Diphosphate + N-(5-Phospho-D-ribosyl)anthranilate  (cytosol)
   Genes: WP_056576324.1

3. Phosphoribosylanthranilate isomerase (irreversible), EC 5.3.1.24
   N-(5-Phospho-D-ribosyl)anthranilate → 1-(2-Carboxyphenylamino)-1-deoxy-D-ribulose 5-phosphate  (cytosol)
   Genes: WP_055965809.1

4. Indole-3-glycerol-phosphate synthase, EC 4.1.1.48
   1-(2-Carboxyphenylamino)-1-deoxy-D-ribulose 5-phosphate + H+ → C'-(3-Indolyl)-glycerol 3-phosphate + CO_2 + H_2O  (cytosol)
   Genes: WP_055965843.1

5. Tryptophan synthase (indoleglycerol phosphate), EC 4.2.1.20
   C'-(3-Indolyl)-glycerol 3-phosphate + L-Serine → Glyceraldehyde 3-phosphate + H_2O + L-Tryptophan  (cytosol)
   Genes: WP_055965846.1 and WP_056576403.1

6. Aldehyde dehydrogenase (indole-3-acetaldehyde, NAD), EC 1.2.1.3
   H_2O + Indole 3 acetaldehyde + NAD+ → 2 H+ + Indole 3 acetate + NADH  (cytosol)
   Genes: WP_055964450.1 or WP_200914404.1

7. Tryptophan synthase (indoleglycerol phosphate), EC 4.1.2.8, 4.2.1.20
   C'-(3-Indolyl)-glycerol 3-phosphate → Glyceraldehyde 3-phosphate + Indole  (cytosol)
   Genes: WP_055965846.1 and WP_056576403.1

8. Tryptophan synthase (indole), EC 4.2.1.122, 4.2.1.20
   Indole + L-Serine → H_2O + L-Tryptophan  (cytosol)
   Genes: WP_055965846.1 and WP_056576403.1

9. Glutaryl-CoA dehydrogenase (citosol), EC 1.3.8.6, 1.3.99.7
   FAD + Glutaryl-CoA mitochondria + H+ → Crotonoyl-CoA + CO_2 + FADH2  (cytosol)
   Genes: WP_235497375.1

10. 3-hydroxyacyl-CoA dehydrogenase (acetoacetyl-CoA), EC 1.1.1.35
   (S)-3-Hydroxybutanoyl-CoA + NAD+ → Acetoacetyl-CoA + H+ + NADH  (cytosol)
   Genes: WP_056574820.1 or WP_056576720.1

11. 3-hydroxyacyl-CoA dehydrogenase (3-oxooctadecanoyl-CoA), peroxisomal, EC 1.1.1.35
   3-Oxooctadecanoyl-CoA + H+ + NADH ⇌ (S)-3-Hydroxyoctadecanoyl-CoA + NAD+  (cytosol)
   Genes: WP_056576720.1

12. 3-hydroxyacyl-CoA dehydrogenase (3-oxooctadecanoyl-CoA), EC 1.1.1.35
   (S)-3-Hydroxyoctadecanoyl-CoA + NAD+ → 3-Oxooctadecanoyl-CoA + H+ + NADH  (cytosol)
   Genes: WP_082480772.1

Genes: WP_055967055.1, WP_056573585.1, WP_056575049.1, WP_056575273.1, WP_055964450.1, WP_200914404.1, WP_056576324.1, WP_235497375.1, WP_056574820.1, WP_056576720.1, WP_082480772.1, WP_055965843.1, WP_055965809.1, WP_055965846.1, WP_056576403.1